Pentose and glucuronate interconversions in Campylobacter jejuni subsp. jejuni NCTC 11168 = ATCC 700819
Subsystem of 192222.6 (emmamglass/ProbioticsAndWomensHealth), a genome-scale metabolic model of Campylobacter jejuni subsp. jejuni NCTC 11168 = ATCC 700819. It holds 3 reactions and 4 genes.
The model file names no subsystems; reactions are grouped by the subsystem or pathway that their identifiers have in BiGG, VMH, KEGG or MetaCyc, so a group may be only a fragment of its pathway.
Identifiers like pls:VT03_03445 are KEGG genes, often of other species, which seem to stand in for this genome's matching genes.

- 2-Dehydro-3-deoxy-D-xylonate <=> Pyruvate + Glycolaldehyde in the cytosol. 2-Dehydro-3-Deoxy-D-Pentonate Glycolaldehyde-Lyase (Pyruvate-Forming) (EC 4.1.2.28), encoded by pls:VT03_03445.
- D-Altronate => 2-keto-3-deoxygluconate + H2O in the cytosol. D-Altronate Hydro-Lyase (2-Dehydro-3-Deoxy-D-Gluconate-Forming) (EC 4.2.1.7), encoded by cjb:BN148_0482 or cjb:BN148_0483.
- UTP + Glucose-1-phosphate <=> PPi + UDP-glucose in the cytosol. GALU (EC 2.7.7.9), encoded by cje:Cj1536c.